EMBL GEMs Peptostreptococcus stomatis DSM 17678: genome-scale metabolic model of Peptostreptococcus stomatis DSM 17678
Built automatically with CarveMe from the RefSeq genome (Machado et al. 2018, PMID 30192979).

The model has 983 reactions, 774 metabolites and 355 genes. Metabolites by compartment: cytosol 572, extracellular space 106, periplasm 96.
The model file names no subsystems; reactions are grouped by the subsystem or pathway that their identifiers have in BiGG, VMH, KEGG or MetaCyc, so a group may be only a fragment of its pathway.

Subsystems (reactions, genes):
- Exchange and demand reactions: 108, 0
- Cell Envelope Biosynthesis: 103, 26
- Cofactor and Prosthetic Group Biosynthesis: 93, 58
- Glycerophospholipid metabolism: 82, 8
- Nucleotide Salvage Pathway: 72, 30
- Transport: 65, 46
- Transport, Inner Membrane: 58, 8
- Alternate Carbon Metabolism: 40, 23
- Transport, extracellular: 28, 10
- Membrane Lipid Metabolism: 23, 6
- Transport, Outer Membrane Porin: 22, 0
- Glycolysis / Gluconeogenesis: 20, 22
- Purine and Pyrimidine Biosynthesis: 19, 17
- Threonine and Lysine Metabolism: 13, 11
- Inorganic Ion Transport and Metabolism: 13, 9
- Tyrosine, Tryptophan, and Phenylalanine Metabolism: 12, 10
- Pentose phosphate pathway: 12, 11
- Murein Biosynthesis: 10, 4
- Murein Recycling: 9, 5
- Methionine Metabolism: 9, 4
- Oxidative Phosphorylation: 9, 6
- Reactions with no subsystem: 9, 6
- Membrane Metabolism: 9, 0
- Citric Acid Cycle: 8, 2
- Arginine and proline metabolism: 8, 6
- Folate Metabolism: 7, 4
- Glycine and Serine Metabolism: 7, 7
- Alanine and Aspartate Metabolism: 6, 7
- Aromatic Compounds Degradation, B Ketoadipate pathway: 5, 2
- Carbohydrates and related molecules: 4, 2
- Cysteine Metabolism: 4, 6
- Pyruvate metabolism: 3, 4
- Nucleotides: 3, 1
- Nitrogen metabolism: 3, 0
- Butanoate metabolism: 3, 3
- Pyrimidine metabolism: 3, 3
- Fatty Acid Metabolism: 3, 0
- Energy Metabolism: 3, 4
- Galactose metabolism: 3, 1
- Glutamate metabolism: 3, 2
- Vitamins and Cofactor Biosynthesis: 3, 2
- Amino acids and related molecules: 3, 1
- PHAs Metabolism: 2, 0
- Lipids: 2, 1
- Fatty Acid Degradation: 2, 2
- Nucleotide Metabolism: 2, 2
- Sulfur metabolism: 2, 0
- Aromatic Compound degradation: 2, 0
- Riboflavin metabolism: 2, 2
- Fatty acid synthesis: 2, 0
- Methylglyoxal Metabolism: 2, 1
- Glycine, serine, alanine, and threonine metabolism: 2, 2
- Central Metabolism: 2, 1
- Starch and sucrose metabolism: 2, 3
- NAD Metabolism: 2, 2
- Biomass and maintenance functions: 2, 3
- TCA cycle: 2, 2
- Gluconeogenesis: 2, 1
- Anaplerotic Reactions: 2, 1
- Pentose and glucuronate interconversions: 2, 0
- Transport, Outer Membrane: 1, 0
- Thiamine metabolism: 1, 1
- IMP Biosynthesis: 1, 1
- ATP-driven transport: 1, 3
- Alanine, aspartate and glutamate metabolism: 1, 1
- Glycine, serine and threonine metabolism: 1, 0
- Purine metabolism: 1, 0
- Glycerolipid metabolism: 1, 1
- Redox Metabolism: 1, 0
- Phosphate and sulfur: 1, 0
- Membrane bioenergetics: 1, 1
- Calvin cycle/Pentose phosphate pathway: 1, 0
- Glutathione metabolism: 1, 0
- Nitrite metabolism: 1, 1
- Citrate cycle (TCA cycle): 1, 1
- Fructose and mannose metabolism: 1, 1
- Photosynthesis: 1, 1
- Nicotinate and nicotinamide metabolism: 1, 1
- Nitrate Reduction Pathway: 1, 3
- Glyoxylate Metabolism: 1, 0
- Folate biosynthesis: 1, 0
- Nucleotides and nucleic acids: 1, 1
- Histidine metabolism: 1, 1
- Vitamin B6 metabolism: 1, 1
- SUC transport: 1, 0
- Valine, leucine, and isoleucine metabolism: 1, 2
- Tryptophan metabolism: 1, 1

Biomass reaction Biomass reaction: 0.000215957 10-Formyltetrahydrofolate + 0.497466 L-Alanine + 0.000215957 S-Adenosyl-L-methionine + 0.286451 L-Arginine + 0.233442 L-Asparagine + 0.233442 L-Aspartate + 52.4155 ATP + 0.00504062 Calcium + 0.00504062 Chloride + 0.000557809 Coenzyme A + 9.68419e-05 Co2+ + 0.129292 CTP + 0.000686609 Cu2+ + 0.0886878 L-Cysteine + 0.0253397 DATP + 0.0261638 DCTP + 0.0261638 DGTP + 0.0253397 DTTP + 0.000215957 Flavin adenine dinucleotide oxidized + 0.00650293 Fe2+ + 0.00756142 Fe3+ + 0.254849 L-Glutamine + 0.254849 L-Glutamate + 0.59329 Glycine + 0.208303 GTP + 47.0666 H2O + 0.0917461 L-Histidine + 0.281354 L-Isoleucine + 0.189029 Potassium + 0.436303 L-Leucine + 0.332324 L-Lysine + 0.148832 L-Methionine + 0.00840103 Magnesium + 0.000215957 5,10-Methylenetetrahydrofolate + 0.000669178 Mn2+ + 9.68419e-05 Menaquinol 8 + 0.00177318 Nicotinamide adenine dinucleotide + 0.000432883 Nicotinamide adenine dinucleotide phosphate + 0.179414 L-Phenylalanine + 0.214074 L-Proline + 0.000215957 Pyridoxal 5'-phosphate + 0.000215957 Riboflavin + 0.208977 L-Serine + 0.004201 Sulfate + 0.000215957 5,6,7,8-Tetrahydrofolate + 0.000215957 Thiamine diphosphate + 0.245675 L-Threonine + 0.0550478 L-Tryptophan + 0.133541 L-Tyrosine + 0.0968419 Undecaprenyl-diphospho-N-acetylmuramoyl-(N-acetylglucosamine)-L-ala-D-glu-meso-2,6-diaminopimeloyl-D-ala-D-ala + 0.139553 UTP + 0.409798 L-Valine + 0.000330231 Zinc => 52.2462 ADP + 52.2462 H+ + 52.242 Phosphate + 0.749462 Diphosphate